results_no_weight_file (opencobra/cobratoolbox): Geraniol degradation
Organism: Escherichia coli str. K-12 substr. MG1655
60 reactions.
The model file names no subsystems; reactions are grouped by the subsystem or pathway that their identifiers have in BiGG, VMH, KEGG or MetaCyc, so a group may be only a fragment of its pathway.

reaction | equation | compartment | EC | gene rule | PMID
3-(4-Methylpent-3-en-1-yl)-pent-2-enedioyl-CoA hydro-lyase | 3-Hydroxy-3-(4-methylpent-3-en-1-yl)glutaryl-CoA <-> H2O + Isohexenyl-glutaconyl-CoA | cytosol | - | - | -
Geranoyl-CoA:carbon-dioxide ligase (ADP-forming) | ATP C10H12N5O13P3 + hco3 + Geranoyl-CoA <-> ADP C10H12N5O10P2 + Phosphate + Isohexenyl-glutaconyl-CoA | cytosol | - | - | -
geraniol:NADP+ oxidoreductase | Nicotinamide adenine dinucleotide phosphate + Geraniol <-> H+ + Nicotinamide adenine dinucleotide phosphate - reduced + Geranial | cytosol | - | - | -
rxn07875 | H2O + Nicotinamide adenine dinucleotide + Geranial <-> H+ + Nicotinamide adenine dinucleotide - reduced + Geranic acid | cytosol | - | - | -
rxn07886 | Coenzyme A + Geranic acid <-> H2O + trans-Geranyl-CoA | cytosol | - | - | -
rxn07887 | trans-Geranyl-CoA <-> Geranoyl-CoA | cytosol | - | - | -
rxn07878 | A + Citronellyl-CoA <-> AH2 + Geranoyl-CoA | cytosol | - | - | -
rxn07888 | Neral <-> Geranial | cytosol | - | - | -
rxn07872 | Nicotinamide adenine dinucleotide phosphate + Nerol <-> H+ + Nicotinamide adenine dinucleotide phosphate - reduced + Neral | cytosol | - | - | -
rxn07873 | Nicotinamide adenine dinucleotide phosphate + beta-Citronellol <-> H+ + Nicotinamide adenine dinucleotide phosphate - reduced + (R)-(+)-Citronellal | cytosol | - | - | -
rxn07876 | H2O + Nicotinamide adenine dinucleotide + (R)-(+)-Citronellal <-> H+ + Nicotinamide adenine dinucleotide - reduced + Citronellate | cytosol | - | - | -
citronellyl-CoA ligase | ATP C10H12N5O13P3 + Coenzyme A + Citronellate <-> AMP C10H12N5O7P + Diphosphate + Citronellyl-CoA | cytosol | - | - | -
rxn07885 | H2O + Nicotinamide adenine dinucleotide + (S)-(-)-Citronellal <-> H+ + Nicotinamide adenine dinucleotide - reduced + Citronellate | cytosol | - | - | -
rxn07874 | Nicotinamide adenine dinucleotide phosphate + (-)-Citronellol <-> H+ + Nicotinamide adenine dinucleotide phosphate - reduced + (S)-(-)-Citronellal | cytosol | - | - | -
3-hydroxy-3-(4-methylpent-3-en-1-yl)glutaryl-CoA acetate-lyase | 3-Hydroxy-3-(4-methylpent-3-en-1-yl)glutaryl-CoA <-> ac + 7-Methyl-3-oxo-6-octenoyl-CoA | cytosol | - | - | -
7-methyl-3-oxo-6-octenoyl-CoA:acetyl-CoA C-acyltransferase | Coenzyme A + 7-Methyl-3-oxo-6-octenoyl-CoA <-> Acetyl-CoA + 5-Methylhex-4-enoyl-CoA | cytosol | - | - | -
rxn07881 | Flavin adenine dinucleotide oxidized + 5-Methylhex-4-enoyl-CoA <-> Flavin adenine dinucleotide reduced + (2E)-5-Methylhexa-2,4-dienoyl-CoA | cytosol | - | - | -
3-hydroxy-5-methylhex-4-enoyl-CoA hydro-lyase | H2O + (2E)-5-Methylhexa-2,4-dienoyl-CoA <-> 3-Hydroxy-5-methylhex-4-enoyl-CoA | cytosol | - | - | -
3-hydroxy-5-methylhex-4-enoyl-CoA:NAD+ oxidoreductase | Nicotinamide adenine dinucleotide + 3-Hydroxy-5-methylhex-4-enoyl-CoA <-> H+ + Nicotinamide adenine dinucleotide - reduced + 5-Methyl-3-oxo-4-hexenoyl-CoA | cytosol | - | - | -
3-methylcrotonyl-CoA:acetyl-CoA C-acyltransferase | Coenzyme A + 5-Methyl-3-oxo-4-hexenoyl-CoA <-> Acetyl-CoA + Dimethylacryloyl-CoA | cytosol | - | - | -
3-(4-Methylpent-3-en-1-yl)-pent-2-enedioyl-CoA hydro-lyase | 3-Hydroxy-3-(4-methylpent-3-en-1-yl)glutaryl-CoA <-> H2O + Isohexenyl-glutaconyl-CoA | extracellular space | - | - | -
Geranoyl-CoA:carbon-dioxide ligase (ADP-forming) | ATP C10H12N5O13P3 + hco3 + Geranoyl-CoA <-> Phosphate + ADP C10H12N5O10P2 + Isohexenyl-glutaconyl-CoA | extracellular space | - | - | -
geraniol:NADP+ oxidoreductase | Nicotinamide adenine dinucleotide phosphate + Geraniol <-> H+ + Nicotinamide adenine dinucleotide phosphate - reduced + Geranial | extracellular space | - | - | -
rxn07875 | H2O + Nicotinamide adenine dinucleotide + Geranial <-> H+ + Nicotinamide adenine dinucleotide - reduced + Geranic acid | extracellular space | - | - | -
rxn07886 | Coenzyme A + Geranic acid <-> H2O + trans-Geranyl-CoA | extracellular space | - | - | -
rxn07887 | trans-Geranyl-CoA <-> Geranoyl-CoA | extracellular space | - | - | -
rxn07878 | A + Citronellyl-CoA <-> AH2 + Geranoyl-CoA | extracellular space | - | - | -
rxn07888 | Neral <-> Geranial | extracellular space | - | - | -
rxn07872 | Nicotinamide adenine dinucleotide phosphate + Nerol <-> H+ + Nicotinamide adenine dinucleotide phosphate - reduced + Neral | extracellular space | - | - | -
rxn07873 | Nicotinamide adenine dinucleotide phosphate + beta-Citronellol <-> H+ + Nicotinamide adenine dinucleotide phosphate - reduced + (R)-(+)-Citronellal | extracellular space | - | - | -
rxn07876 | H2O + Nicotinamide adenine dinucleotide + (R)-(+)-Citronellal <-> H+ + Nicotinamide adenine dinucleotide - reduced + Citronellate | extracellular space | - | - | -
citronellyl-CoA ligase | ATP C10H12N5O13P3 + Coenzyme A + Citronellate <-> AMP C10H12N5O7P + Diphosphate + Citronellyl-CoA | extracellular space | - | - | -
rxn07885 | H2O + Nicotinamide adenine dinucleotide + (S)-(-)-Citronellal <-> H+ + Nicotinamide adenine dinucleotide - reduced + Citronellate | extracellular space | - | - | -
rxn07874 | Nicotinamide adenine dinucleotide phosphate + (-)-Citronellol <-> H+ + Nicotinamide adenine dinucleotide phosphate - reduced + (S)-(-)-Citronellal | extracellular space | - | - | -
3-hydroxy-3-(4-methylpent-3-en-1-yl)glutaryl-CoA acetate-lyase | 3-Hydroxy-3-(4-methylpent-3-en-1-yl)glutaryl-CoA <-> ac + 7-Methyl-3-oxo-6-octenoyl-CoA | extracellular space | - | - | -
7-methyl-3-oxo-6-octenoyl-CoA:acetyl-CoA C-acyltransferase | Coenzyme A + 7-Methyl-3-oxo-6-octenoyl-CoA <-> Acetyl-CoA + 5-Methylhex-4-enoyl-CoA | extracellular space | - | - | -
rxn07881 | Flavin adenine dinucleotide oxidized + 5-Methylhex-4-enoyl-CoA <-> Flavin adenine dinucleotide reduced + (2E)-5-Methylhexa-2,4-dienoyl-CoA | extracellular space | - | - | -
3-hydroxy-5-methylhex-4-enoyl-CoA hydro-lyase | H2O + (2E)-5-Methylhexa-2,4-dienoyl-CoA <-> 3-Hydroxy-5-methylhex-4-enoyl-CoA | extracellular space | - | - | -
3-hydroxy-5-methylhex-4-enoyl-CoA:NAD+ oxidoreductase | Nicotinamide adenine dinucleotide + 3-Hydroxy-5-methylhex-4-enoyl-CoA <-> H+ + Nicotinamide adenine dinucleotide - reduced + 5-Methyl-3-oxo-4-hexenoyl-CoA | extracellular space | - | - | -
3-methylcrotonyl-CoA:acetyl-CoA C-acyltransferase | Coenzyme A + 5-Methyl-3-oxo-4-hexenoyl-CoA <-> Acetyl-CoA + Dimethylacryloyl-CoA | extracellular space | - | - | -
3-(4-Methylpent-3-en-1-yl)-pent-2-enedioyl-CoA hydro-lyase | 3-Hydroxy-3-(4-methylpent-3-en-1-yl)glutaryl-CoA <-> H2O + Isohexenyl-glutaconyl-CoA | periplasm | - | - | -
Geranoyl-CoA:carbon-dioxide ligase (ADP-forming) | ATP C10H12N5O13P3 + hco3 + Geranoyl-CoA <-> Phosphate + ADP C10H12N5O10P2 + Isohexenyl-glutaconyl-CoA | periplasm | - | - | -
geraniol:NADP+ oxidoreductase | Nicotinamide adenine dinucleotide phosphate + Geraniol <-> H+ + Nicotinamide adenine dinucleotide phosphate - reduced + Geranial | periplasm | - | - | -
rxn07875 | H2O + Nicotinamide adenine dinucleotide + Geranial <-> H+ + Nicotinamide adenine dinucleotide - reduced + Geranic acid | periplasm | - | - | -
rxn07886 | Coenzyme A + Geranic acid <-> H2O + trans-Geranyl-CoA | periplasm | - | - | -
rxn07887 | trans-Geranyl-CoA <-> Geranoyl-CoA | periplasm | - | - | -
rxn07878 | A + Citronellyl-CoA <-> AH2 + Geranoyl-CoA | periplasm | - | - | -
rxn07888 | Neral <-> Geranial | periplasm | - | - | -
rxn07872 | Nicotinamide adenine dinucleotide phosphate + Nerol <-> H+ + Nicotinamide adenine dinucleotide phosphate - reduced + Neral | periplasm | - | - | -
rxn07873 | Nicotinamide adenine dinucleotide phosphate + beta-Citronellol <-> H+ + Nicotinamide adenine dinucleotide phosphate - reduced + (R)-(+)-Citronellal | periplasm | - | - | -
rxn07876 | H2O + Nicotinamide adenine dinucleotide + (R)-(+)-Citronellal <-> H+ + Nicotinamide adenine dinucleotide - reduced + Citronellate | periplasm | - | - | -
citronellyl-CoA ligase | ATP C10H12N5O13P3 + Coenzyme A + Citronellate <-> AMP C10H12N5O7P + Diphosphate + Citronellyl-CoA | periplasm | - | - | -
rxn07885 | H2O + Nicotinamide adenine dinucleotide + (S)-(-)-Citronellal <-> H+ + Nicotinamide adenine dinucleotide - reduced + Citronellate | periplasm | - | - | -
rxn07874 | Nicotinamide adenine dinucleotide phosphate + (-)-Citronellol <-> H+ + Nicotinamide adenine dinucleotide phosphate - reduced + (S)-(-)-Citronellal | periplasm | - | - | -
3-hydroxy-3-(4-methylpent-3-en-1-yl)glutaryl-CoA acetate-lyase | 3-Hydroxy-3-(4-methylpent-3-en-1-yl)glutaryl-CoA <-> ac + 7-Methyl-3-oxo-6-octenoyl-CoA | periplasm | - | - | -
7-methyl-3-oxo-6-octenoyl-CoA:acetyl-CoA C-acyltransferase | Coenzyme A + 7-Methyl-3-oxo-6-octenoyl-CoA <-> Acetyl-CoA + 5-Methylhex-4-enoyl-CoA | periplasm | - | - | -
rxn07881 | Flavin adenine dinucleotide oxidized + 5-Methylhex-4-enoyl-CoA <-> Flavin adenine dinucleotide reduced + (2E)-5-Methylhexa-2,4-dienoyl-CoA | periplasm | - | - | -
3-hydroxy-5-methylhex-4-enoyl-CoA hydro-lyase | H2O + (2E)-5-Methylhexa-2,4-dienoyl-CoA <-> 3-Hydroxy-5-methylhex-4-enoyl-CoA | periplasm | - | - | -
3-hydroxy-5-methylhex-4-enoyl-CoA:NAD+ oxidoreductase | Nicotinamide adenine dinucleotide + 3-Hydroxy-5-methylhex-4-enoyl-CoA <-> H+ + Nicotinamide adenine dinucleotide - reduced + 5-Methyl-3-oxo-4-hexenoyl-CoA | periplasm | - | - | -
3-methylcrotonyl-CoA:acetyl-CoA C-acyltransferase | Coenzyme A + 5-Methyl-3-oxo-4-hexenoyl-CoA <-> Acetyl-CoA + Dimethylacryloyl-CoA | periplasm | - | - | -